AGORA2 Escherichia coli H397: N-glycan degradation
Organism: Escherichia coli H397
8 reactions and 9 genes.

1. CMP-N-acetylneuraminate:alpha-N-acetylneuraminyl-2,3-beta-D-galactoside alpha-2,8-N-acetylneuraminyltransferase (ANANBGANANT)
   CMP-N-acetyl-beta-neuraminate(2-) + alpha-N-acetylneuraminosyl-(2->3)-beta-D-galactosyl-(1->4)-beta-D-glucosylceramide(1-) <-> CMP + GD3 + H+  (cytosol)
   Genes: WP_000347226.1 or ESPG_RS16695

2. CMP-N-acetylneuraminate:alpha-N-acetylneuraminyl-2,3-beta-D-galactoside alpha-2,8-N-acetylneuraminyltransferase (ANANGAANT)
   alpha-N-Acetylneuraminyl-2,3-beta-D-galactosyl-R + CMP-N-acetyl-beta-neuraminate(2-) <-> alpha-N-Acetylneuraminyl-2,8-alpha-N-acetylneuraminyl-2,3-beta-D- galactosyl-R + CMP + H+  (cytosol)
   Genes: WP_000347226.1 or ESPG_RS16695

3. Acylneuraminyl hydrolase (ANH)
   N-acetylneuraminate + GT1b <-> GQ1 + H2O  (cytosol)
   Genes: WP_000871492.1

4. Acylneuraminyl hydrolase (ANMNLH)
   N-acetylneuraminate + D-galactosyl-N-acylsphingosine + H+ <-> N-Acetylneuraminyl-Galactosylceramide + H2O  (cytosol)
   Genes: WP_000871492.1

5. beta-L-galactose-1-phosphate phosphohydrolase (BGALPPH)
   D-galactopyranose 1-phosphate + H2O <-> L-Galactose + phosphate  (cytosol)
   Genes: WP_001298457.1

6. Dolichyl-beta-D-mannosyl-phosphate dolichylphosphohydrolase (DCLMPDOH)
   Dolichyl phosphate D-mannose, human liver homolog + 10 H2O <-> dolichyl phosphate(2-) + 10 H+ + 10 D-Mannose  (cytosol)
   Genes: WP_001329855.1

7. D-Galactosyl-N-acetyl-D-galactosaminyl-(N-acetylneuraminyl)-D- galactosyl-D-glucosylceramide galactohydrolase (GAGDGGCGH)
   ganglioside GM1 + H2O <-> N-Acetyl-D-galactosaminyl-1,4-beta-N-acetylneuraminyl-2,3-alpha-D- galactosyl-1,4-beta-D-glucosylceramide + D-Galactose  (cytosol)
   Genes: ESPG_RS16990 or WP_000177872.1

8. UDP-alpha-D-galactose:D-galactosyl-(1->4)-beta-D-glucosyl-R 3-beta-galactosyltransferase (GALGGT)
   D-Galactosyl-1,4-beta-D-glucosyl-R + UDP-D-galactose(2-) <-> D-Galactosyl-1,3-beta-D-galactosyl-1,4-beta-D-glucosyl-R + H+ + UDP  (cytosol)
   Genes: WP_000139678.1 or ESPG_RS12395

Genes: WP_000347226.1, ESPG_RS16695, WP_000871492.1, WP_001298457.1, WP_001329855.1, ESPG_RS16990, WP_000177872.1, WP_000139678.1, ESPG_RS12395